LF82 (PaulineGHG/aucomana): superpathway of fermentation (Chlamydomonas reinhardtii)
Organism: an organism or community that the file does not name
7 reactions and 35 genes.

- ATP + acetate <=> ADP + acetyl phosphate in the cytosol. acetate kinase, encoded by (LF82_0017) or (LF82_2233) or (LF82_1785).
- phosphate + acetyl-CoA <=> acetyl phosphate + CoA in the cytosol. Phosphate acetyltransferase, encoded by (LF82_1255) or (LF82_0583) or (LF82_1763).
- ethanol + NAD+ <=> acetaldehyde + NADH + H+ in the cytosol. alcohol dehydrogenase, propanol-preferring, encoded by (LF82_0737) or (LF82_3344) or (LF82_0036) or (LF82_0035) or (LF82_344) or (LF82_0585 and LF82_344) or (LF82_612) or (LF82_3262) or (LF82_2520) or (LF82_0585) or (LF82_078) or (LF82_2586).
- acetaldehyde + CoA + NAD+ <=> acetyl-CoA + NADH + H+ in the cytosol. acetaldehyde:NAD+ oxidoreductase (CoA-acetylating), encoded by (LF82_0035) or (LF82_343 and LF82_0584).
- acetyl-CoA + formate <=> pyruvate + CoA in the cytosol. Formate acetyltransferase 2, encoded by (LF82_1622) or (LF82_3111) or (LF82_2234) or (LF82_2650) or (LF82_1624).
- (R)-lactate + NAD+ <=> pyruvate + NADH + H+ in the cytosol. D-lactate dehydrogenase, encoded by (LF82_1173) or (LF82_0496).
- H2 + 2 an oxidized ferredoxin [iron-sulfur] cluster <=> 2 a reduced ferredoxin [iron-sulfur] cluster + 2 H+ in the cytosol. H2 oxidizing hydrogenase, encoded by (LF82_1064) or (LF82_1057) or (LF82_1068) or (LF82_1062) or (LF82_1069) or (LF82_1067) or (LF82_1072) or (LF82_1050) or (LF82_1049).